One subsystem of ARA (lmarmiesse/TIMViz), a genome-scale metabolic model of Arabidopsis thaliana: 29 reactions and 26 genes.

- H2O + Dodecanoyl-ACP => H+ + laurate + a holo-[acyl-carrier protein] in the cytosol. 3.1.2.21-RXN, no gene assigned.
- H+ + NADH + 2-Hexadecenoyl-ACPs => NAD+ + Palmitoyl-ACP in the cytosol. trans hexadecenoyl-[acp] reductase (EC 1.3.1.9), encoded by AT5G64250 or GQT-1188 or GQT-2200 or MOD1.
- H2O + Palmitoyl-ACP => H+ + palmitate + a holo-[acyl-carrier protein] in the cytosol. RXN-9549 (EC 3.1.2.14), encoded by AT1G35290 or FaTA or FATB or AT4G13050.
- H+ + (2E)-Tetradecenoyl-[acp] + NADH => NAD+ + Myristoyl-ACP in the cytosol. trans tetradec-2-enoyl-[acp] reductase (EC 1.3.1.9), encoded by AT5G64250 or GQT-1188 or GQT-2200 or MOD1.
- Myristoyl-ACP + a malonyl-[acp] => 3-oxo-palmitoyl-ACPs + a holo-[acyl-carrier protein] + CO2 in the cytosol. 3-oxo-palmitoyl-[acyl-carrier protein] synthase (EC 2.3.1.41), encoded by FAB1 or GQT-473 or GQT-1593 or GQT-1583 or GQT-472 or KASI or AT2G04540.
- H+ + NADPH + 3-oxo-palmitoyl-ACPs => O-(S-3R-hydroxyhexadecanoylpantetheine-4'-phosphoryl)-L-serine residue + NADP+ in the cytosol. 3-oxo-palmitoyl-[acyl-carrier protein] reductase (EC 1.1.1.100), encoded by AT1G24360 or AT1G24360 or GQT-387 or AT1G10310 or AT3G05260 or AT3G55290 or AT3G46170 or AT3G55310 or AT1G54870.
- O-(S-3R-hydroxyhexadecanoylpantetheine-4'-phosphoryl)-L-serine residue => H2O + 2-Hexadecenoyl-ACPs in the cytosol. 3-hydroxypalmitoyl-[acyl-carrier-protein] dehydratase (EC 4.2.1.59), encoded by (AT5G10160) or (AT2G22230).
- H+ + (2E)-Dodecenoyl-[acp] + NADH => Dodecanoyl-ACP + NAD+ in the cytosol. trans dodec-2-enoyl-[acp] reductase (EC 1.3.1.9), encoded by AT5G64250 or GQT-1188 or GQT-2200 or MOD1.
- Dodecanoyl-ACP + a malonyl-[acp] => CO2 + 3-oxo-myristoyl-ACPs + a holo-[acyl-carrier protein] in the cytosol. β-ketoacyl-acyl-carrier-protein synthase I (EC 2.3.1.41), encoded by AT2G04540 or FAB1 or GQT-473 or GQT-1593 or GQT-1583 or GQT-472 or KASI.
- H+ + NADPH + 3-oxo-myristoyl-ACPs => HMA + NADP+ in the cytosol. 3-oxo-meristoyl-[acyl-carrier protein] reductase (EC 1.1.1.100), encoded by AT1G24360 or AT1G24360 or GQT-387 or AT1G10310 or AT3G05260 or AT3G55290 or AT3G46170 or AT3G55310 or AT1G54870.
- HMA => H2O + (2E)-Tetradecenoyl-[acp] in the cytosol. 3-hydroxymyristoyl-[acyl-carrier protein] dehydratase (EC 4.2.1.59), encoded by AT2G22230 or GQT-1803.
- H+ + NADH + O-(S-2E-decenoylpantetheine-4'-phosphoryl)-L-serine residue => NAD+ + Decanoyl-ACP in the cytosol. trans-Δ2-decenoyl-[acp]-reductase (EC 1.3.1.9), encoded by AT5G64250 or GQT-1188 or GQT-2200 or MOD1.
- a malonyl-[acp] + Decanoyl-ACP => 3-oxo-dodecanoyl-ACPs + a holo-[acyl-carrier protein] + CO2 in the cytosol. 3-oxo-dodecanoyl-[acyl-carrier protein] synthase (EC 2.3.1.41), encoded by AT2G04540 or FAB1 or GQT-473 or GQT-1593 or GQT-1583 or GQT-472 or KASI.
- H+ + NADPH + 3-oxo-dodecanoyl-ACPs => D-3-Hydroxydodecanoyl-[acp] + NADP+ in the cytosol. 3-oxo-dodecanoyl-[acyl-carrier protein] reductase (EC 1.1.1.100), encoded by AT1G24360 or AT1G24360 or GQT-387 or AT1G10310 or AT3G05260 or AT3G55290 or AT3G46170 or AT3G55310 or AT1G54870.
- D-3-Hydroxydodecanoyl-[acp] => H2O + (2E)-Dodecenoyl-[acp] in the cytosol. 3-hydroxydodecanoyl-[acyl-carrier protein] dehydratase (EC 4.2.1.59), encoded by AT2G22230 or GQT-1803.
- H+ + NADH + (2E)-Hexenoyl-[acp] => Hexanoyl-ACP + NAD+ in the cytosol. trans hex-2-enoyl-[acp]-reductase (EC 1.3.1.9), encoded by AT5G64250 or GQT-1188 or GQT-2200 or MOD1.
- Hexanoyl-ACP + a malonyl-[acp] => 3-Oxo-octanoyl-ACPs + a holo-[acyl-carrier protein] + CO2 in the cytosol. 3-oxo-octanoyl-[acyl-carrier protein] synthase (EC 2.3.1.41), encoded by AT2G04540 or FAB1 or GQT-473 or GQT-1593 or GQT-1583 or GQT-472 or KASI.
- H+ + NADPH + 3-Oxo-octanoyl-ACPs => 3-Hydroxy-octanoyl-ACPs + NADP+ in the cytosol. 3-oxo-octanoyl-[acyl-carrier protein] reductase (EC 1.1.1.100), encoded by AT1G24360 or AT1G24360 or GQT-387 or AT1G10310 or AT3G05260 or AT3G55290 or AT3G46170 or AT3G55310 or AT1G54870.
- 3-Hydroxy-octanoyl-ACPs => H2O + 2-Octenoyl-ACPs in the cytosol. 3-hydroxyoctanoyl-[acyl-carrier-protein] dehydratase (EC 4.2.1.59), encoded by (AT5G10160) or (AT2G22230).
- H+ + 2-Octenoyl-ACPs + NADH => Octanoyl-ACP + NAD+ in the cytosol. trans oct-2-enoyl-[acp] reductase (EC 1.3.1.9), encoded by AT5G64250 or GQT-1188 or GQT-2200 or MOD1.
- Octanoyl-ACP + a malonyl-[acp] => 3-oxo-decanoyl-ACPs + CO2 + a holo-[acyl-carrier protein] in the cytosol. 3-oxo-decanoyl-[acyl-carrier protein] synthase (EC 2.3.1.41), encoded by AT2G04540 or FAB1 or GQT-473 or GQT-1593 or GQT-1583 or GQT-472 or KASI.
- H+ + NADPH + 3-oxo-decanoyl-ACPs => (R)-3-Hydroxydecanoyl-[acyl-carrier protein] + NADP+ in the cytosol. 3-oxo-decanoyl-[acyl-carrier protein] reductase (EC 1.1.1.100), encoded by AT1G24360 or AT1G24360 or GQT-387 or AT1G10310 or AT3G05260 or AT3G55290 or AT3G46170 or AT3G55310 or AT1G54870.
- (R)-3-Hydroxydecanoyl-[acyl-carrier protein] => H2O + O-(S-2E-decenoylpantetheine-4'-phosphoryl)-L-serine residue in the cytosol. 3-hydroxydecanoyl-[acyl-carrier-protein] dehydratase (EC 4.2.1.59), encoded by AT2G22230 or GQT-1803.
- H+ + NADH + Crotonyl-ACPs => NAD+ + Butyryl-ACP in the cytosol. crotonyl-[acp] reductase (EC 1.3.1.9), encoded by GQT-1188 or GQT-2200 or AT5G64250 or MOD1.
- a malonyl-[acp] + Butyryl-ACP => 3-oxo-hexanoyl-ACPs + CO2 + a holo-[acyl-carrier protein] in the cytosol. 3-oxo-hexanoyl-[acyl-carrier protein] synthase (EC 2.3.1.41), encoded by GQT-473 or GQT-1593 or GQT-1583 or GQT-472 or KASI or AT2G04540 or FAB1.
- H+ + 3-oxo-hexanoyl-ACPs + NADPH => D-3-Hydroxyhexanoyl-[acp] + NADP+ in the cytosol. 3-hydroxyhexanoyl-[acyl-carrier protein] reductase (EC 1.1.1.100), encoded by AT1G24360 or AT1G24360 or GQT-387 or AT1G10310 or AT3G05260 or AT3G55290 or AT3G46170 or AT3G55310 or AT1G54870.
- D-3-Hydroxyhexanoyl-[acp] => H2O + (2E)-Hexenoyl-[acp] in the cytosol. 3-hydroxyhexanoyl-[acyl-carrier protein] dehydratase (EC 4.2.1.59), encoded by AT2G22230 or GQT-1803.
- H+ + NADPH + Acetoacetyl-ACP => Beta-3-hydroxybutyryl-ACPs + NADP+ in the cytosol. acetoacetyl-[acyl-carrier protein] reductase (EC 1.1.1.100), encoded by AT1G24360 or AT1G54870 or AT1G24360 or AT3G55310 or AT3G46170 or AT3G55290 or AT3G05260 or AT1G10310 or GQT-387.
- Beta-3-hydroxybutyryl-ACPs => H2O + Crotonyl-ACPs in the cytosol. crotonoyl-[acyl-carrier-protein] hydratase (EC 4.2.1.59), encoded by (AT5G10160) or (AT2G22230).

Genes: AT5G10160, AT2G22230, AT5G64250, GQT-1188, GQT-2200, MOD1, GQT-1803, AT1G24360, GQT-387, AT1G10310, AT3G05260, AT3G55290, AT3G46170, AT3G55310, AT1G54870, AT2G04540, FAB1, GQT-473, GQT-1593, GQT-1583, GQT-472, KASI, AT1G35290, FaTA, FATB, AT4G13050

Subsystem: palmitate biosynthesis II (bacteria and plants)